A KEGG organism pathway
Organism: Brooklawnia propionicigenes (Prokaryotes > Bacteria > Actinomycetota > Brooklawnia) (part 6 of 6)
Derived from the reference map by orthology, which does not show that the pathway is active here.

[Further reactions]
* D-Galactaro-1,4-lactone <=> 5-Dehydro-4-deoxy-D-glucarate (R10847, EC 5.5.1.27). Catalysed by D-galactarolactone cycloisomerase: brsh051_13670.
* Dopamine <=> 3,4-Dihydroxyphenylacetaldehyde. Dopamine + H2O + Oxygen <=> 3,4-Dihydroxyphenylacetaldehyde + Ammonia + Hydrogen peroxide (R04300, EC 1.4.3.4). Catalysed by monoamine oxidase: brsh051_08750.
* 3-Methoxytyramine <=> 3-Methoxy-4-hydroxyphenylacetaldehyde. 3-Methoxytyramine + H2O + Oxygen <=> 3-Methoxy-4-hydroxyphenylacetaldehyde + Hydrogen peroxide + Ammonia (R04890, EC 1.4.3.4). Catalysed by monoamine oxidase: brsh051_08750.
* 5-Oxoproline <=> L-Glutamate. ATP + 5-Oxoproline + 2 H2O <=> ADP + Orthophosphate + L-Glutamate (R00251, EC 3.5.2.9). Catalysed by 5-oxoprolinase (ATP-hydrolysing) subunit A: brsh051_01390.
* Propanoate <=> Propanoyl-CoA. ATP + Propanoate + CoA <=> AMP + Diphosphate + Propanoyl-CoA (R00925, EC 6.2.1.1). Catalysed by acetyl-CoA synthetase: ibuL.
* Propanoate <=> Propanoyl-CoA. Acetyl-CoA + Propanoate <=> Acetate + Propanoyl-CoA (R00928, EC 2.8.3.1). Catalysed by propionate CoA-transferase: brsh051_05900.
* Propanoate <=> Propanoyl phosphate. ATP + Propanoate <=> ADP + Propanoyl phosphate (R01353, EC 2.7.2.1). Catalysed by acetate kinase: brsh051_14190.
* D-Tagatose 6-phosphate <=> D-Tagatose 1,6-bisphosphate. D-Tagatose 6-phosphate + ATP <=> D-Tagatose 1,6-bisphosphate + ADP (R03236, EC 2.7.1.11). Catalysed by 6-phosphofructokinase 1: brsh051_12710.
* D-Tagatose 6-phosphate <=> D-Tagatose 1,6-bisphosphate. CTP + D-Tagatose 6-phosphate <=> CDP + D-Tagatose 1,6-bisphosphate (R03237, EC 2.7.1.11). Catalysed by 6-phosphofructokinase 1: brsh051_12710.
* D-Tagatose 6-phosphate <=> D-Tagatose 1,6-bisphosphate. UTP + D-Tagatose 6-phosphate <=> UDP + D-Tagatose 1,6-bisphosphate (R03238, EC 2.7.1.11). Catalysed by 6-phosphofructokinase 1: brsh051_12710.
* D-Tagatose 6-phosphate <=> D-Tagatose 1,6-bisphosphate. ITP + D-Tagatose 6-phosphate <=> IDP + D-Tagatose 1,6-bisphosphate (R03239, EC 2.7.1.11). Catalysed by 6-phosphofructokinase 1: brsh051_12710.
* Glycerone <=> Glycerone phosphate. Phosphoenolpyruvate + Glycerone <=> Pyruvate + Glycerone phosphate (R01012, EC 2.7.1.121). Catalysed by phosphoenolpyruvate---glycerone phosphotransferase subunit DhaK: dhaK_1 (brsh051_02430), dhaK_2 (brsh051_03330); phosphoenolpyruvate---glycerone phosphotransferase subunit DhaL: brsh051_02420, dhaL (brsh051_03320).
* L-Noradrenaline <=> 3,4-Dihydroxymandelaldehyde. L-Noradrenaline + H2O + Oxygen <=> 3,4-Dihydroxymandelaldehyde + Ammonia + Hydrogen peroxide (R02532, EC 1.4.3.4). Catalysed by monoamine oxidase: brsh051_08750.
* 3,4-Dihydroxymandelaldehyde <=> L-Adrenaline. L-Adrenaline + H2O + Oxygen <=> 3,4-Dihydroxymandelaldehyde + Methylamine + Hydrogen peroxide (R02919, EC 1.4.3.4). Catalysed by monoamine oxidase: brsh051_08750.
* L-Metanephrine <=> 3-Methoxy-4-hydroxyphenylglycolaldehyde. L-Metanephrine + H2O + Oxygen <=> 3-Methoxy-4-hydroxyphenylglycolaldehyde + Hydrogen peroxide + Methylamine (R04894, EC 1.4.3.4). Catalysed by monoamine oxidase: brsh051_08750.
* 3,4-Dihydroxymandelaldehyde <=> 3,4-Dihydroxyphenylethyleneglycol. 3,4-Dihydroxyphenylethyleneglycol + NAD+ <=> 3,4-Dihydroxymandelaldehyde + NADH + H+ (R04880, EC 1.1.1.1). Catalysed by alcohol dehydrogenase, propanol-preferring: adhP.
* L-Normetanephrine <=> 3-Methoxy-4-hydroxyphenylglycolaldehyde. L-Normetanephrine + H2O + Oxygen <=> 3-Methoxy-4-hydroxyphenylglycolaldehyde + Ammonia + Hydrogen peroxide (R04893, EC 1.4.3.4). Catalysed by monoamine oxidase: brsh051_08750.
* Creatinine <=> Creatine. Creatinine + H2O <=> Creatine (R01884, EC 3.5.2.10). Catalysed by creatinine amidohydrolase: brsh051_24220.
* Galactitol <=> Galactitol 1-phosphate. Galactitol + Protein N(pi)-phospho-L-histidine <=> Galactitol 1-phosphate + Protein histidine (R05570, EC 2.7.1.200). Catalysed by galactitol PTS system EIIA component: brsh051_15410.
* D-Galactose <=> D-Tagatose (R13545, EC 5.3.1.4). Catalysed by L-arabinose isomerase: araA.
* UDP-L-arabinose <=> UDP-L-arabinofuranose (R09009, EC 5.4.99.9). Catalysed by UDP-galactopyranose mutase: glf.
* Lactose <=> alpha-D-Glucose + D-Galactose. Lactose + H2O <=> alpha-D-Glucose + D-Galactose (R01678, EC 3.2.1.23). Catalysed by beta-galactosidase: brsh051_02740.
* Raffinose <=> Sucrose. Raffinose + H2O <=> D-Galactose + Sucrose (R01103, EC 3.2.1.22). Catalysed by alpha-galactosidase: brsh051_19550.
* Raffinose <=> Melibiose. Raffinose + H2O <=> Melibiose + D-Fructose (R02410, EC 3.2.1.26). Catalysed by beta-fructofuranosidase: brsh051_05800, brsh051_23870.
* Melibiose <=> D-Glucose. Melibiose + H2O <=> D-Galactose + D-Glucose (R01101, EC 3.2.1.22). Catalysed by alpha-galactosidase: brsh051_19550.
* Stachyose <=> D-Gal alpha 1->6D-Gal alpha 1->6D-Glucose. Stachyose + H2O <=> D-Gal alpha 1->6D-Gal alpha 1->6D-Glucose + D-Fructose (R03635, EC 3.2.1.26). Catalysed by beta-fructofuranosidase: brsh051_05800, brsh051_23870.
* D-Gal alpha 1->6D-Gal alpha 1->6D-Glucose <=> D-Galactose. D-Gal alpha 1->6D-Gal alpha 1->6D-Glucose + H2O <=> D-Galactose + Melibiose (R05549, EC 3.2.1.22). Catalysed by alpha-galactosidase: brsh051_19550.
* Raffinose <=> Stachyose. Stachyose + H2O <=> Raffinose + D-Galactose (R03634, EC 3.2.1.22). Catalysed by alpha-galactosidase: brsh051_19550.
* sn-Glycerol 3-phosphate <=> Glycerol. sn-Glycerol 3-phosphate + H2O <=> Glycerol + Orthophosphate (R00841, EC 3.1.3.21). Catalysed by glycerol-1-phosphatase: brsh051_06950.
* sn-Glycerol 3-phosphate <=> Glycerone phosphate. sn-Glycerol 3-phosphate + NAD+ <=> Glycerone phosphate + NADH + H+ (R00842, EC 1.1.1.94). Catalysed by glycerol-3-phosphate dehydrogenase (NAD(P)+): brsh051_15440.
* sn-Glycerol 3-phosphate <=> Glycerone phosphate. sn-Glycerol 3-phosphate + NADP+ <=> Glycerone phosphate + NADPH + H+ (R00844, EC 1.1.1.94). Catalysed by glycerol-3-phosphate dehydrogenase (NAD(P)+): brsh051_15440.
* sn-Glycerol 3-phosphate <=> Glycerol. ATP + Glycerol <=> ADP + sn-Glycerol 3-phosphate (R00847, EC 2.7.1.30). Catalysed by glycerol kinase: glpK (brsh051_01730).
* sn-Glycerol 3-phosphate <=> Glycerone phosphate. sn-Glycerol 3-phosphate + FAD <=> Glycerone phosphate + FADH2 (R00848, EC 1.1.5.3). Catalysed by glycerol-3-phosphate dehydrogenase: glpA (brsh051_01690); glycerol-3-phosphate dehydrogenase subunit B: glpB (brsh051_01700); glycerol-3-phosphate dehydrogenase subunit C: brsh051_01710.
* 1,2-Diacyl-sn-glycerol <=> Phosphatidate. ATP + 1,2-Diacyl-sn-glycerol <=> ADP + Phosphatidate (R02240, EC 2.7.1.107). Catalysed by diacylglycerol kinase (ATP): brsh051_25880.
* N-Acetyl-D-glucosamine 6-phosphate <=> D-Glucosamine 6-phosphate. N-Acetyl-D-glucosamine 6-phosphate + H2O <=> D-Glucosamine 6-phosphate + Acetate (R02059, EC 3.5.1.25). Catalysed by N-acetylglucosamine-6-phosphate deacetylase: nagA (brsh051_00070).
* Lactosylceramide <=> Globotriaosylceramide. H2O + Globotriaosylceramide <=> D-Galactose + Lactosylceramide (R05961, EC 3.2.1.22). Catalysed by alpha-galactosidase: brsh051_19550.
* 5-Dehydro-4-deoxy-D-glucuronate <=> (4S)-4,6-Dihydroxy-2,5-dioxohexanoate (R04383, EC 5.3.1.17). Catalysed by 4-deoxy-L-threo-5-hexosulose-uronate ketol-isomerase: kduI (brsh051_19950).
* Ethanolamine <=> Acetaldehyde. Ethanolamine <=> Acetaldehyde + Ammonia (R00749, EC 4.3.1.7). Catalysed by ethanolamine ammonia-lyase large subunit: brsh051_09110; ethanolamine ammonia-lyase small subunit: eutC (brsh051_09100); ethanolamine utilization protein EutA: eutA (brsh051_09120).
* CDP-diacylglycerol <=> Phosphatidylglycerophosphate. CDP-diacylglycerol + sn-Glycerol 3-phosphate <=> CMP + Phosphatidylglycerophosphate (R01801, EC 2.7.8.5). Catalysed by CDP-diacylglycerol---glycerol-3-phosphate 3-phosphatidyltransferase: pgsA (brsh051_26180).
* CDP-diacylglycerol + Phosphatidylglycerol <=> Cardiolipin. Phosphatidylglycerol + CDP-diacylglycerol <=> Cardiolipin + CMP (R02030, EC 2.7.8.41). Catalysed by cardiolipin synthase (CMP-forming): brsh051_01220.
* Cardiolipin <=> Phosphatidylglycerol. 2 Phosphatidylglycerol <=> Cardiolipin + Glycerol (R07390, EC 2.7.8.-). Catalysed by cardiolipin synthase A/B: cls_1 (brsh051_05810), cls_2 (brsh051_08430).
* D-Glucose 6-phosphate <=> D-Fructose 6-phosphate (R00771, EC 5.3.1.9). Catalysed by glucose-6-phosphate isomerase: pgi.
* D-Glucose 6-phosphate <=> 1D-myo-Inositol 3-phosphate (R07324, EC 5.5.1.4). Catalysed by myo-inositol-1-phosphate synthase: brsh051_11680.
* Lactosylceramide <=> Glucosylceramide. Lactosylceramide + H2O <=> Glucosylceramide + D-Galactose (R03355, EC 3.2.1.23). Catalysed by beta-galactosidase: brsh051_02740.
* Cys-Gly <=> Glycine + L-Cysteine. Cys-Gly + H2O <=> L-Cysteine + Glycine (R00899, EC 3.4.11.1, 3.4.11.2). Catalysed by leucyl aminopeptidase: brsh051_05730; aminopeptidase N: pepN (brsh051_24110).
* R-S-Cysteinylglycine <=> S-Substituted L-cysteine. R-S-Cysteinylglycine + H2O <=> S-Substituted L-cysteine + Glycine (R04951, EC 3.4.11.1, 3.4.11.2). Catalysed by leucyl aminopeptidase: brsh051_05730; aminopeptidase N: pepN.
* Peptide <=> L-Proline. Peptide + H2O <=> L-Proline + Peptide (R00135, EC 3.4.11.5). Catalysed by proline iminopeptidase: pip (brsh051_19700).
* 4-Hydroxy-2-oxoglutarate <=> Glyoxylate. 4-Hydroxy-2-oxoglutarate <=> Pyruvate + Glyoxylate (R00470, EC 4.1.3.42). Catalysed by 2-dehydro-3-deoxyphosphogluconate aldolase / (4S)-4-hydroxy-2-oxoglutarate aldolase: brsh051_15160, brsh051_16170.
* L-Asparagine <=> L-Aspartate. L-Asparagine + H2O <=> L-Aspartate + Ammonia (R00485, EC 3.5.1.1). Catalysed by L-asparaginase: ansA (brsh051_22980).
* L-Asparagine <=> L-Aspartate. ATP + L-Aspartate + L-Glutamine + H2O <=> AMP + Diphosphate + L-Asparagine + L-Glutamate (R00578, EC 6.3.5.4). Catalysed by asparagine synthase (glutamine-hydrolysing): asnB (brsh051_11010).
* ITP <=> IMP. ITP + H2O <=> IMP + Diphosphate (R00720, EC 3.6.1.66). Catalysed by XTP/dITP diphosphohydrolase: brsh051_10060, rdgB.
* ITP <=> IDP. ATP + IDP <=> ADP + ITP (R00722, EC 2.7.4.6). Catalysed by nucleoside-diphosphate kinase: ndk.
* Ethanol <=> Acetaldehyde. Ethanol + NADP+ <=> Acetaldehyde + NADPH + H+ (R00746, EC 1.1.1.2). Catalysed by alcohol dehydrogenase (NADP+): brsh051_24670.
* Ethanol <=> Acetaldehyde. Ethanol + NAD+ <=> Acetaldehyde + NADH + H+ (R00754, EC 1.1.1.1). Catalysed by alcohol dehydrogenase, propanol-preferring: adhP.
* D-Sorbitol <=> D-Fructose. D-Sorbitol + NAD+ <=> D-Fructose + NADH + H+ (R00875, EC 1.1.1.14). Catalysed by L-iditol 2-dehydrogenase: brsh051_02120, brsh051_24000, brsh051_24350.
* Dolichyl phosphate D-mannose <=> GDP-mannose + Dolichyl phosphate. GDP-mannose + Dolichyl phosphate <=> GDP + Dolichyl phosphate D-mannose (R01009, EC 2.4.1.83). Catalysed by dolichol-phosphate mannosyltransferase: brsh051_00460.
* D-Ribose <=> D-Ribose 5-phosphate. ATP + D-Ribose <=> ADP + D-Ribose 5-phosphate (R01051, EC 2.7.1.15). Catalysed by ribokinase: rbsK (brsh051_07610).
* O-Acetyl-L-homoserine <=> L-Homocysteine. O-Acetyl-L-homoserine + Hydrogen sulfide <=> L-Homocysteine + Acetate (R01287, EC 2.5.1.49). Catalysed by O-acetylhomoserine (thiol)-lyase: brsh051_00410.
* D-Xylonate <=> 2-Dehydro-3-deoxy-D-xylonate. D-Xylonate <=> 2-Dehydro-3-deoxy-D-xylonate + H2O (R02429, EC 4.2.1.82). Catalysed by xylonate dehydratase: brsh051_29000; xylonate dehydratase: yagF (brsh051_01310).
* Cob(I)alamin <=> Cobamide coenzyme. ATP + Cob(I)alamin <=> Triphosphate + Cobamide coenzyme (R01492, EC 2.5.1.17). Catalysed by cob(I)alamin adenosyltransferase: brsh051_27960.
* Deoxycytidine <=> dCMP. dCMP + H2O <=> Deoxycytidine + Orthophosphate (R01664, EC 3.1.3.5, 3.1.3.-). Catalysed by 5'-nucleotidase: brsh051_01480, brsh051_25650; pyrimidine 5'-nucleotidase: brsh051_14570.
* Pyridoxal <=> Pyridoxamine. Pyridoxamine + H2O + Oxygen <=> Pyridoxal + Ammonia + Hydrogen peroxide (R01710, EC 1.4.3.5). Catalysed by pyridoxamine 5'-phosphate oxidase: pdxH.
* Pyridoxal <=> Pyridoxine. Pyridoxine + Oxygen <=> Pyridoxal + Hydrogen peroxide (R01711, EC 1.4.3.5). Catalysed by pyridoxamine 5'-phosphate oxidase: pdxH.
* (R)-S-Lactoylglutathione <=> (R)-Lactate. (R)-S-Lactoylglutathione + H2O <=> Glutathione + (R)-Lactate (R01736, EC 3.1.2.6). Catalysed by hydroxyacylglutathione hydrolase: brsh051_28560.
* O-Acetyl-L-homoserine <=> L-Homoserine. Acetyl-CoA + L-Homoserine <=> CoA + O-Acetyl-L-homoserine (R01776, EC 2.3.1.31). Catalysed by homoserine O-acetyltransferase/O-succinyltransferase: brsh051_00420.
* O-Acetyl-L-homoserine <=> L-Homocysteine. O-Acetyl-L-homoserine + Thiosulfate + Thioredoxin + H+ <=> L-Homocysteine + Sulfite + Thioredoxin disulfide + Acetate (R02026). Catalysed by cystathionine gamma-synthase: brsh051_16670; O-acetylhomoserine (thiol)-lyase: brsh051_00410.
* N-Methylhistamine <=> Methylimidazole acetaldehyde. N-Methylhistamine + H2O + Oxygen <=> Methylimidazole acetaldehyde + Ammonia + Hydrogen peroxide (R04674, EC 1.4.3.4). Catalysed by monoamine oxidase: brsh051_08750.
* (S)-Lactaldehyde <=> (S)-Lactate. (S)-Lactaldehyde + NAD+ + H2O <=> (S)-Lactate + NADH + H+ (R01446, EC 1.2.1.22). Catalysed by lactaldehyde dehydrogenase / glycolaldehyde dehydrogenase: aldA.
* Nicotinamide-beta-riboside <=> Nicotinamide. Nicotinamide-beta-riboside + Orthophosphate <=> Nicotinamide + alpha-D-Ribose 1-phosphate (R02294, EC 2.4.2.1). Catalysed by purine-nucleoside phosphorylase: deoD.
* Nicotinamide-beta-riboside <=> Nicotinamide D-ribonucleotide. Nicotinamide D-ribonucleotide + H2O <=> Nicotinamide-beta-riboside + Orthophosphate (R02323, EC 3.1.3.5). Catalysed by 5'-nucleotidase: brsh051_01480, brsh051_25650.
* Nicotinamide D-ribonucleotide <=> NAD+. NAD+ + H2O <=> AMP + Nicotinamide D-ribonucleotide (R00103, EC 3.6.1.22). Catalysed by NAD+ diphosphatase: nudC.
* Nicotinamide D-ribonucleotide <=> NAD+. ATP + Nicotinamide D-ribonucleotide <=> Diphosphate + NAD+ (R00137, EC 2.7.7.18). Catalysed by nicotinate-nucleotide adenylyltransferase: nadD.
* Nicotinamide D-ribonucleotide <=> Nicotinate D-ribonucleotide. Nicotinamide D-ribonucleotide + H2O <=> Nicotinate D-ribonucleotide + Ammonia (R02322, EC 3.5.1.42). Catalysed by nicotinamide-nucleotide amidase: brsh051_26190.
* Deoxycytidine <=> Deoxyuridine. Deoxycytidine + H2O <=> Deoxyuridine + Ammonia (R02485, EC 3.5.4.5). Catalysed by cytidine deaminase: brsh051_22700.
* Deoxyuridine <=> dUMP. dUMP + H2O <=> Deoxyuridine + Orthophosphate (R02102, EC 3.1.3.5, 3.1.3.-). Catalysed by 5'-nucleotidase: brsh051_01480, brsh051_25650; pyrimidine 5'-nucleotidase: brsh051_14570.
* Deoxyuridine <=> Uracil. Deoxyuridine + Orthophosphate <=> Uracil + 2-Deoxy-D-ribose 1-phosphate (R02484, EC 2.4.2.4, 2.4.2.1). Catalysed by thymidine phosphorylase: brsh051_26020; purine-nucleoside phosphorylase: deoD.
* beta-D-Fructose 6-phosphate <=> alpha-D-Glucose 6-phosphate. alpha-D-Glucose 6-phosphate <=> beta-D-Fructose 6-phosphate (R02740, EC 5.3.1.9). Catalysed by glucose-6-phosphate isomerase: pgi.
* 2-Deoxy-D-ribose 5-phosphate <=> D-Glyceraldehyde 3-phosphate. 2-Deoxy-D-ribose 5-phosphate <=> D-Glyceraldehyde 3-phosphate + Acetaldehyde (R01066, EC 4.1.2.4). Catalysed by deoxyribose-phosphate aldolase: deoC (brsh051_11760).
* 2-Deoxy-D-ribose 5-phosphate <=> Deoxyribose. 2-Deoxy-D-ribose 5-phosphate + ADP <=> Deoxyribose + ATP (R02750, EC 2.7.1.15). Catalysed by ribokinase: rbsK.
* 3-Oxoacyl-[acyl-carrier protein] <=> (3R)-3-Hydroxyacyl-[acyl-carrier protein]. (3R)-3-Hydroxyacyl-[acyl-carrier protein] + NADP+ <=> 3-Oxoacyl-[acyl-carrier protein] + NADPH + H+ (R02767, EC 1.1.1.100). Catalysed by 3-oxoacyl-[acyl-carrier protein] reductase: fabG, brsh051_04560.
* UDP-N-acetylmuramoyl-L-alanine <=> UDP-N-acetylmuramoyl-L-alanyl-D-glutamate. ATP + UDP-N-acetylmuramoyl-L-alanine + D-Glutamate <=> ADP + Orthophosphate + UDP-N-acetylmuramoyl-L-alanyl-D-glutamate (R02783, EC 6.3.2.9). Catalysed by UDP-N-acetylmuramoylalanine--D-glutamate ligase: murD (brsh051_05130).
* UDP-N-acetylmuramoyl-L-alanyl-gamma-D-glutamyl-L-lysine <=> UDPMurNAc(oyl-L-Ala-D-gamma-Glu-L-Lys-D-Ala-D-Ala). ATP + UDP-N-acetylmuramoyl-L-alanyl-gamma-D-glutamyl-L-lysine + D-Alanyl-D-alanine <=> ADP + Orthophosphate + UDPMurNAc(oyl-L-Ala-D-gamma-Glu-L-Lys-D-Ala-D-Ala) (R04573, EC 6.3.2.10). Catalysed by UDP-N-acetylmuramoyl-tripeptide--D-alanyl-D-alanine ligase: brsh051_05150.
* UDPMurNAc(oyl-L-Ala-D-gamma-Glu-L-Lys-D-Ala-D-Ala) <=> MurAc(oyl-L-Ala-D-gamma-Glu-L-Lys-D-Ala-D-Ala)-diphospho-undecaprenol. UDPMurNAc(oyl-L-Ala-D-gamma-Glu-L-Lys-D-Ala-D-Ala) + di-trans,poly-cis-Undecaprenyl phosphate <=> UMP + MurAc(oyl-L-Ala-D-gamma-Glu-L-Lys-D-Ala-D-Ala)-diphospho-undecaprenol (R05629, EC 2.7.8.13). Catalysed by phospho-N-acetylmuramoyl-pentapeptide-transferase: mraY.
* MurAc(oyl-L-Ala-D-gamma-Glu-L-Lys-D-Ala-D-Ala)-diphospho-undecaprenol <=> Undecaprenyl-diphospho-N-acetylmuramoyl-(N-acetylglucosamine)-L-alanyl-gamma-D-glutamyl-L-lysyl-D-alanyl-D-alanine. MurAc(oyl-L-Ala-D-gamma-Glu-L-Lys-D-Ala-D-Ala)-diphospho-undecaprenol + UDP-N-acetyl-alpha-D-glucosamine <=> Undecaprenyl-diphospho-N-acetylmuramoyl-(N-acetylglucosamine)-L-alanyl-gamma-D-glutamyl-L-lysyl-D-alanyl-D-alanine + UDP (R05662, EC 2.4.1.227). Catalysed by UDP-N-acetylglucosamine--N-acetylmuramyl-(pentapeptide) pyrophosphoryl-undecaprenol N-acetylglucosamine transferase: murG.
* Undecaprenyl-diphospho-N-acetylmuramoyl-(N-acetylglucosamine)-L-alanyl-gamma-D-glutamyl-L-lysyl-D-alanyl-D-alanine <=> Undecaprenyl-diphospho-N-acetylmuramoyl-(N-acetylglucosamine)-L-alanyl-D-isoglutaminyl-L-lysyl-D-alanyl-D-alanine. ATP + Undecaprenyl-diphospho-N-acetylmuramoyl-(N-acetylglucosamine)-L-alanyl-gamma-D-glutamyl-L-lysyl-D-alanyl-D-alanine + Ammonia <=> ADP + Orthophosphate + Undecaprenyl-diphospho-N-acetylmuramoyl-(N-acetylglucosamine)-L-alanyl-D-isoglutaminyl-L-lysyl-D-alanyl-D-alanine (R05030, EC 6.3.5.13). Catalysed by lipid II isoglutaminyl synthase (glutamine-hydrolysing): brsh051_23610; lipid II isoglutaminyl synthase (glutamine-hydrolysing): brsh051_23620.
* XTP <=> Xanthosine 5'-phosphate. XTP + H2O <=> Xanthosine 5'-phosphate + Diphosphate (R02720, EC 3.6.1.66). Catalysed by XTP/dITP diphosphohydrolase: brsh051_10060, rdgB.
* 5-Hydroxyindoleacetaldehyde <=> Serotonin. Serotonin + H2O + Oxygen <=> 5-Hydroxyindoleacetaldehyde + Ammonia + Hydrogen peroxide (R02908, EC 1.4.3.4). Catalysed by monoamine oxidase: brsh051_08750.
* Pantetheine <=> Pantetheine 4'-phosphate. ATP + Pantetheine <=> ADP + Pantetheine 4'-phosphate (R02971, EC 2.7.1.33). Catalysed by type I pantothenate kinase: coaA.
* 3-Mercaptolactate <=> Mercaptopyruvate. 3-Mercaptolactate + NAD+ <=> Mercaptopyruvate + NADH + H+ (R03104, EC 1.1.1.27). Catalysed by L-lactate dehydrogenase: brsh051_00200, brsh051_12390.
* UDP-N-acetylmuramoyl-L-alanine <=> UDP-N-acetylmuramate. ATP + UDP-N-acetylmuramate + L-Alanine <=> ADP + Orthophosphate + UDP-N-acetylmuramoyl-L-alanine (R03193, EC 6.3.2.8). Catalysed by UDP-N-acetylmuramate--alanine ligase: murC (brsh051_05100).
* O-Acetyl-L-homoserine <=> L-Cystathionine. O-Acetyl-L-homoserine + L-Cysteine <=> L-Cystathionine + Acetate (R03217, EC 2.5.1.48). Catalysed by cystathionine gamma-synthase: brsh051_16670.
* Carbamate <=> Carbamoyl phosphate. ATP + Carbamate <=> ADP + Carbamoyl phosphate (R01395, EC 6.3.5.5). Catalysed by carbamoyl-phosphate synthase large subunit: carB; carbamoyl-phosphate synthase small subunit: carA.
* D-Allose 6-phosphate <=> D-Allulose 6-phosphate (R09030, EC 5.3.1.6). Catalysed by ribose 5-phosphate isomerase B: rpiB_1, brsh051_24150, brsh051_24580, rpiB_2.
* L-Selenocysteine <=> L-Alanine + Hydrogen selenide. L-Selenocysteine + Reduced acceptor <=> Hydrogen selenide + L-Alanine + Acceptor (R03599, EC 4.4.1.16). Catalysed by cysteine desulfurase / selenocysteine lyase: brsh051_04630.
* Glutaminyl-tRNA <=> L-Glutamine. ATP + L-Glutamine + tRNA(Gln) <=> AMP + Diphosphate + Glutaminyl-tRNA (R03652, EC 6.1.1.18). Catalysed by glutaminyl-tRNA synthetase: brsh051_12460.
* 2-Dehydro-3-deoxy-L-fuconate <=> L-Fuconate. L-Fuconate <=> 2-Dehydro-3-deoxy-L-fuconate + H2O (R03688, EC 4.2.1.68). Catalysed by L-fuconate dehydratase: brsh051_28310.
* Aminoacetone <=> Methylglyoxal. Aminoacetone + H2O + Oxygen <=> Methylglyoxal + Ammonia + Hydrogen peroxide (R02529, EC 1.4.3.4). Catalysed by monoamine oxidase: brsh051_08750.
* Glutaminyl-tRNA <=> L-Glutamyl-tRNA(Gln). Glutaminyl-tRNA + L-Glutamate + Orthophosphate + ADP <=> L-Glutamyl-tRNA(Gln) + L-Glutamine + ATP + H2O (R03905, EC 6.3.5.7). Catalysed by aspartyl-tRNA(Asn)/glutamyl-tRNA(Gln) amidotransferase subunit A: gatA (brsh051_28180); aspartyl-tRNA(Asn)/glutamyl-tRNA(Gln) amidotransferase subunit B: gatB (brsh051_28190); aspartyl-tRNA(Asn)/glutamyl-tRNA(Gln) amidotransferase subunit C: gatC (brsh051_28170).
* alpha-D-Galactosyl-(1->4)-beta-D-galactosyl-(1->4)-beta-D-glucosyl-(1<->1)-ceramide <=> Lactosylceramide. alpha-D-Galactosyl-(1->4)-beta-D-galactosyl-(1->4)-beta-D-glucosyl-(1<->1)-ceramide + H2O <=> D-Galactose + Lactosylceramide (R03618, EC 3.2.1.22). Catalysed by alpha-galactosidase: brsh051_19550.
* Phenylpropanoate <=> cis-3-(Carboxy-ethyl)-3,5-cyclo-hexadiene-1,2-diol. Phenylpropanoate + Oxygen + NADH + H+ <=> cis-3-(Carboxy-ethyl)-3,5-cyclo-hexadiene-1,2-diol + NAD+ (R06782, EC 1.14.12.19). Catalysed by 3-phenylpropionate/trans-cinnamate dioxygenase ferredoxin component: brsh051_04650.
* 5-Hydroxykynurenamine <=> 4,6-Dihydroxyquinoline. 5-Hydroxykynurenamine + H2O + Oxygen <=> 4,6-Dihydroxyquinoline + Ammonia + Hydrogen peroxide + H2O (R04908, EC 1.4.3.4). Catalysed by monoamine oxidase: brsh051_08750.
* L-Selenocysteine <=> L-Selenocystathionine. O-Phosphorylhomoserine + L-Selenocysteine <=> L-Selenocystathionine + Orthophosphate (R04944, EC 2.5.1.48). Catalysed by cystathionine gamma-synthase: brsh051_16670.
* Selenohomocysteine <=> L-Selenomethionine. Selenohomocysteine + 5-Methyltetrahydropteroyltri-L-glutamate <=> L-Selenomethionine + Tetrahydropteroyltri-L-glutamate (R09365, EC 2.1.1.13). Catalysed by 5-methyltetrahydrofolate--homocysteine methyltransferase: metH.
* L-Selenomethionine <=> Selenomethionyl-tRNA(Met). ATP + L-Selenomethionine + tRNA(Met) <=> AMP + Diphosphate + Selenomethionyl-tRNA(Met) (R04773, EC 6.1.1.10). Catalysed by methionyl-tRNA synthetase: metG (brsh051_22730).
* L-Selenocysteine <=> L-Selenocystathionine. O-Succinyl-L-homoserine + L-Selenocysteine <=> L-Selenocystathionine + Succinate (R04946, EC 2.5.1.48). Catalysed by cystathionine gamma-synthase: brsh051_16670.
* trans-3-Chloroallyl aldehyde <=> trans-3-Chloro-2-propene-1-ol. trans-3-Chloro-2-propene-1-ol + NAD+ <=> trans-3-Chloroallyl aldehyde + NADH + H+ (R05233, EC 1.1.1.1). Catalysed by alcohol dehydrogenase, propanol-preferring: adhP.
* cis-3-Chloroallyl aldehyde <=> cis-3-Chloro-2-propene-1-ol. cis-3-Chloro-2-propene-1-ol + NAD+ <=> cis-3-Chloroallyl aldehyde + NADH + H+ (R05234, EC 1.1.1.1). Catalysed by alcohol dehydrogenase, propanol-preferring: adhP.
* 4-Chlorocatechol <=> 5-Chloro-2-hydroxymuconic semialdehyde. 4-Chlorocatechol + Oxygen <=> 5-Chloro-2-hydroxymuconic semialdehyde (R05406, EC 1.13.11.2). Catalysed by catechol 2,3-dioxygenase: brsh051_19160.
* Cobalt-precorrin 3 <=> Cobalt-precorrin 4. Cobalt-precorrin 3 + S-Adenosyl-L-methionine <=> Cobalt-precorrin 4 + S-Adenosyl-L-homocysteine (R05809, EC 2.1.1.131). Catalysed by cobalt-precorrin 5A hydrolase / cobalt-factor III methyltransferase / precorrin-3B C17-methyltransferase: cobJ.
* D-Sorbitol <=> Sorbitol 6-phosphate. Protein N(pi)-phospho-L-histidine + D-Sorbitol <=> Protein histidine + Sorbitol 6-phosphate (R05820, EC 2.7.1.198). Catalysed by glucitol/sorbitol PTS system EIIA component: brsh051_06850, brsh051_10760; glucitol/sorbitol PTS system EIIB component: brsh051_06860; glucitol/sorbitol PTS system EIIC component: brsh051_06870.
* L-Allothreonine <=> Glycine. L-Allothreonine <=> Glycine + Acetaldehyde (R06171, EC 4.1.2.48). Catalysed by threonine aldolase: brsh051_05470.
* (R)-Lipoate <=> Lipoyl-AMP. ATP + (R)-Lipoate <=> Diphosphate + Lipoyl-AMP (R07770, EC 6.3.1.20). Catalysed by lipoate---protein ligase: brsh051_27950.
* scyllo-Inositol <=> 2,4,6/3,5-Pentahydroxycyclohexanone. scyllo-Inositol + NADP+ <=> 2,4,6/3,5-Pentahydroxycyclohexanone + NADPH + H+ (R09954, EC 1.1.1.-). Catalysed by scyllo-inositol 2-dehydrogenase (NADP+): iolU (brsh051_10520).
* Propan-2-ol <=> Acetone. Acetone + NADPH + H+ <=> Propan-2-ol + NADP+ (R01550, EC 1.1.1.80). Catalysed by isopropanol dehydrogenase (NADP+): brsh051_20860.
* (S)-2-Aminobutanoate <=> 2-Oxobutanoate. (S)-2-Aminobutanoate + 2-Oxoglutarate <=> 2-Oxobutanoate + L-Glutamate (R10991, EC 2.6.1.42). Catalysed by branched-chain amino acid aminotransferase: brsh051_12700, brsh051_26000.
* (R)-Lipoate <=> Enzyme N6-(lipoyl)lysine. ATP + (R)-Lipoate + [Lipoyl-carrier protein]-L-lysine <=> Protein N6-(lipoyl)lysine + AMP + Diphosphate (R11143, EC 6.3.1.20). Catalysed by lipoate---protein ligase: brsh051_27950.
* Isomaltose <=> D-Glucose. Isomaltose + H2O <=> alpha-D-Glucose + D-Glucose (R01718, EC 3.2.1.10). Catalysed by oligo-1,6-glucosidase: malL.
* (R)-Lipoate <=> Lipoylprotein. ATP + (R)-Lipoate + Glycine cleavage system H <=> Lipoylprotein + AMP + Diphosphate (R12433, EC 6.3.1.20). Catalysed by lipoate---protein ligase: brsh051_27950.
* Dihydrolipoate <=> Dihydrolipoyl-AMP. ATP + Dihydrolipoate <=> Dihydrolipoyl-AMP + Diphosphate (R12434). Catalysed by lipoate---protein ligase: brsh051_27950.
* Acyl-[acyl-carrier protein] + Malonyl-[acyl-carrier protein] <=> 3-Oxoacyl-[acyl-carrier protein] + CO2 + Acyl-carrier protein (R02768, EC 2.3.1.179). Catalysed by 3-oxoacyl-[acyl-carrier-protein] synthase II: brsh051_26760.

[Other genes on the map]
* atpB (brsh051_27860): F0F1 ATP synthase subunit A [K02108]
* brsh051_27880: F0F1 ATP synthase subunit B [K02109]
* atpE (brsh051_27870): ATP synthase F0 subunit C [K02110]
* atpA (brsh051_27900): F0F1 ATP synthase subunit alpha [K02111; EC 7.1.2.2, 7.2.2.1]
* atpD (brsh051_27920): F0F1 ATP synthase subunit beta [K02112; EC 7.1.2.2, 7.2.2.1]
* brsh051_27890: F0F1 ATP synthase subunit delta [K02113]
* brsh051_27930: hypothetical protein [K02114]
* brsh051_27910: F0F1 ATP synthase subunit gamma [K02115]
* nagB (brsh051_00060): glucosamine-6-phosphate deaminase [K02564; EC 3.5.99.6]
* ftsI (brsh051_05170): cell division protein FtsI [K03587; EC 3.4.16.4]
* brsh051_12410: NAD(P)/FAD-dependent oxidoreductase [K03885; EC 1.6.5.9]
* brsh051_15080: penicillin-binding transpeptidase domain-containing protein [K05364]
* dacB (brsh051_08640): D-alanyl-D-alanine carboxypeptidase/D-alanyl-D-alanine-endopeptidase [K07259; EC 3.4.16.4, 3.4.21.-]

Name of this pathway: Metabolic pathways - Brooklawnia propionicigenes
KEGG pathway broo01100

[Modules complete in this genome]
* Valine/isoleucine biosynthesis, pyruvate => valine / 2-oxobutanoate => isoleucine (M00019)
* Serine biosynthesis, glycerate-3P => serine (M00020)
* Cysteine biosynthesis, serine => cysteine (M00021)
* Phenylalanine biosynthesis, chorismate => phenylpyruvate => phenylalanine (M00024)
* Tyrosine biosynthesis, chorismate => HPP => tyrosine (M00025)
* GABA (gamma-Aminobutyrate) shunt (M00027)
* C10-C20 isoprenoid biosynthesis, bacteria (M00364)
* C10-C20 isoprenoid biosynthesis, archaea (M00365)
* Histidine biosynthesis, PRPP => histidine (M00026)
* Ornithine biosynthesis, glutamate => ornithine (M00028)
* De novo purine biosynthesis, PRPP + glutamine => IMP (M00048)
* Adenine ribonucleotide biosynthesis, IMP => ADP,ATP (M00049)
* Guanine ribonucleotide biosynthesis, IMP => GDP,GTP (M00050)
* Pyrimidine ribonucleotide biosynthesis, UMP => UDP/UTP,CDP/CTP (M00052)
* beta-Oxidation, acyl-CoA synthesis (M00086)
* Glucuronate degradation, glucuronate => pyruvate + glyceraldehyde-3P (M00061)
* NADH:quinone oxidoreductase, prokaryotes (M00144)
* Citrate cycle, first carbon oxidation, oxaloacetate => 2-oxoglutarate (M00010)
* Citrate cycle, second carbon oxidation, 2-oxoglutarate => oxaloacetate (M00011)
* Glycolysis, core module involving three-carbon compounds (M00002)
* PRPP biosynthesis, ribose-5P => PRPP (M00005)
* Pentose phosphate pathway, oxidative phase, glucose-6P => ribulose-5P (M00006)
* Glycolysis (Embden-Meyerhof pathway), glucose => pyruvate (M00001)
* NAD biosynthesis, aspartate => quinolinate => NAD (M00115)
* Citrate cycle (TCA cycle, Krebs cycle) (M00009)
* Proline biosynthesis, glutamate => proline (M00015)
* Lysine biosynthesis, succinyl-DAP pathway, aspartate => lysine (M00016)
* Threonine biosynthesis, aspartate => homoserine => threonine (M00018)
* Coenzyme A biosynthesis, pantothenate => CoA (M00120)
* C5 isoprenoid biosynthesis, non-mevalonate pathway (M00096)
* UDP-Glc biosynthesis, Glc => UDP-Glc (M00549)
* Glycine cleavage system (M00621)
* Galactose degradation, Leloir pathway, galactose => alpha-D-glucose-1P (M00632)
* UDP-Gal biosynthesis, Gal => UDP-Gal (M00554)
* Isoleucine biosynthesis, threonine => 2-oxobutanoate => isoleucine (M00570)
* F-type ATPase, prokaryotes and chloroplasts (M00157)
* Phosphate acetyltransferase-acetate kinase pathway, acetyl-CoA => acetate (M00579)
* Leucine biosynthesis, 2-oxoisovalerate => 2-oxoisocaproate (M00432)
* Pyruvate oxidation, pyruvate => acetyl-CoA (M00307)
* Arginine biosynthesis, ornithine => arginine (M00844)
* Siroheme biosynthesis, glutamyl-tRNA => siroheme (M00846)
* dTDP-L-Rha biosynthesis, Glc-1P => dTDP-L-Rha (M00793)
* Lipoic acid biosynthesis, plants and bacteria, octanoyl-ACP => dihydrolipoyl-E2/H (M00881)
* Heme biosynthesis, bacteria, glutamyl-tRNA => coproporphyrin III => heme (M00926)
* UDP-GlcNAc biosynthesis, prokaryotes, Fru-6P => UDP-GlcNAc (M00909)
* Pyridoxal phosphate biosynthesis, R5P + glyceraldehyde-3P + glutamine => pyridoxal-P (M00916)
* UDP-MurNAc biosynthesis, Fru-6P => UDP-MurNAc (M00995)
* UDP-Galf biosynthesis, UDP-Glc => UDP-Galf (M01004)
* GDP-Man biosynthesis, Fru-6P => GDP-Man (M01000)
